Naphthalene degradation in an organism or community that the file does not name
Subsystem of reconstructor (mishakula-group/BioEMMA_article), a genome-scale metabolic model of an organism or community that the file does not name. It holds 8 reactions and 9 genes.
The model file names no subsystems; reactions are grouped by the subsystem or pathway that their identifiers have in BiGG, VMH, KEGG or MetaCyc, so a group may be only a fragment of its pathway.

reaction | equation | compartment | EC | gene rule | PMID
rxn31891_c: Alcohol:Nad+ Oxidoreductase | (2-Naphthyl)methanol + NAD <-> 2-Naphthaldehyde + NADH + H+ | cytosol | 1.1.1.1 | trb:HB776_05105 or eco:b3589 or msl:Msil_1821 or pnl:PNK_1829 or eco:b0356 or eco:b1478 or hya:HY04AAS1_1631 or eco:b1241 | -
rxn04726_c: 1-Hydroxymethylnaphthalene:Nad+ Oxidoreductase | 1-Naphthalenemethanol + NAD <-> 1-Naphthaldehyde + NADH + H+ | cytosol | 1.1.1.1 | trb:HB776_05105 or eco:b3589 or msl:Msil_1821 or pnl:PNK_1829 or eco:b0356 or eco:b1478 or hya:HY04AAS1_1631 or eco:b1241 | -
rxn04746_c: naphthalene,NADH:oxygen oxidoreductase (1,2-hydroxylating) | 2-Methylnaphthalene + NADH + O2 + H+ -> cis-1,2-Dihydroxy-1,2-dihydro-7-methylnaphthalene + NAD | cytosol | 1.14.12.12 | ebt:EBL_c34260 | -
rxn04718_c: naphthalene,NADH:oxygen oxidoreductase (1,2-hydroxylating) | 1-Methylnaphthalene + NADH + O2 + H+ -> cis-1,2-Dihydroxy-1,2-dihydro-8-methylnaphthalene + NAD | cytosol | 1.14.12.12 | ebt:EBL_c34260 | -
rxn04739_c: naphthalene,NADH:oxygen oxidoreductase (1,2-hydroxylating) | NADH + O2 + H+ + (2-Naphthyl)methanol -> cis-1,2-Dihydroxy-1,2-dihydro-7-hydroxymethylnaphthalene + NAD | cytosol | 1.14.12.12 | ebt:EBL_c34260 | -
rxn07524_c: Salicylate,Nadph:Oxygen Oxidoreductase (5-Hydroxylating) | SALC + NADPH + O2 + H+ -> Gentisate + H2O + NADP | cytosol | 1.14.13.- | ebt:EBL_c34260 | -
rxn07523_c: rxn07523 | NADH + O2 + H+ + SALC -> H2O + NAD + Gentisate | cytosol | 1.14.13.-, 1.14.13.172 | ebt:EBL_c34260 | -
rxn02125_c: naphthalene,NADH:oxygen oxidoreductase (1,2-hydroxylating) | Naphthalene + NADH + O2 + H+ -> cis-1,2-Dihydronaphthalene-1,2-diol + NAD | cytosol | 1.14.12.12 | ebt:EBL_c34260 | -

Genes: trb:HB776_05105, eco:b3589, msl:Msil_1821, pnl:PNK_1829, eco:b0356, eco:b1478, hya:HY04AAS1_1631, eco:b1241, ebt:EBL_c34260